Glycine, serine, alanine, and threonine metabolism in Prevotella melaninogenica ATCC 25845
Subsystem of AGORA 1.03 Prevotella melaninogenica ATCC 25845, a genome-scale metabolic model of Prevotella melaninogenica ATCC 25845. It holds 14 reactions and 17 genes.

1. aspartate kinase, irreversible
   L-aspartate(1-) + ATP -> 4-Phospho-L-aspartate + ADP  (cytosol)
   Genes: 553174.3.peg.1450 or 553174.3.peg.850

2. aspartate-semialdehyde dehydrogenase, EC 1.2.1.11
   L-Aspartate 4-semialdehyde + Nicotinamide adenine dinucleotide phosphate + hydrogenphosphate <-> 4-Phospho-L-aspartate + proton + Nicotinamide adenine dinucleotide phosphate - reduced  (cytosol)
   Genes: 553174.3.peg.361

3. homoserine dehydrogenase (NADH)
   L-homoserine + Nicotinamide adenine dinucleotide <-> L-Aspartate 4-semialdehyde + proton + Nicotinamide adenine dinucleotide - reduced  (cytosol)
   Genes: 553174.3.peg.1450

4. homoserine dehydrogenase (NADPH), EC 1.1.1.3
   L-homoserine + Nicotinamide adenine dinucleotide phosphate <-> L-Aspartate 4-semialdehyde + proton + Nicotinamide adenine dinucleotide phosphate - reduced  (cytosol)
   Genes: 553174.3.peg.1450

5. 3-Phospho-D-glycerateNAD+ 2-oxidoreductase
   3-Phospho-D-glycerate + Nicotinamide adenine dinucleotide <-> 3-phosphonatooxypyruvate(3-) + proton + Nicotinamide adenine dinucleotide - reduced  (cytosol)
   Genes: 553174.3.peg.1625 or 553174.3.peg.549

6. Phosphoserine Transaminase, EC 2.6.1.52
   3-phosphonatooxypyruvate(3-) + L-glutamate(1-) -> 2-Oxoglutarate + O-Phospho-L-serine  (cytosol)
   Genes: 553174.3.peg.548

7. Phosphoserine Phosphatase (L-Serine), EC 3.1.3.3
   Water + O-Phospho-L-serine -> hydrogenphosphate + L-serine  (cytosol)
   Genes: 553174.3.peg.1867 or 553174.3.peg.2277

8. Glycine Hydroxymethyltransferase, Reversible, EC 2.1.2.1
   L-serine + 5,6,7,8-Tetrahydrofolate <-> Glycine + Water + 5,10-Methylenetetrahydrofolate  (cytosol)
   Genes: 553174.3.peg.1852

9. glycine-cleavage complex, EC 1.4.4.2
   Glycine + proton + Lipoylprotein -> S-Aminomethyldihydrolipoylprotein + carbon dioxide  (cytosol)
   Genes: g.2241.peg.159 or g.2241.peg.549

10. glycine cleavage complex, EC 2.1.2.10
   S-Aminomethyldihydrolipoylprotein + 5,6,7,8-Tetrahydrofolate -> Dihydrolipolprotein + 5,10-Methylenetetrahydrofolate + Ammonium  (cytosol)
   Genes: g.2241.peg.664 and g.2241.peg.510

11. glycine-cleavage complex, EC 1.8.1.4
   Dihydrolipolprotein + Nicotinamide adenine dinucleotide -> proton + Lipoylprotein + Nicotinamide adenine dinucleotide - reduced  (cytosol)
   Genes: g.2241.peg.769 or (g.2241.peg.664 and unknown gene) or (g.2241.peg.664 and g.2241.peg.549 and g.2241.peg.159)

12. glycine C-acetyltransferase, EC 2.3.1.29, 2.3.1.37
   Acetyl-CoA + Glycine <-> L-2-amino-3-oxobutanoic acid + Coenzyme A  (cytosol)
   Genes: 553174.3.peg.1094 or 553174.3.peg.388

13. L-threonine dehydrogenase, EC 1.1.1.103
   Nicotinamide adenine dinucleotide + L-threonine -> L-2-amino-3-oxobutanoic acid + proton + Nicotinamide adenine dinucleotide - reduced  (cytosol)
   Genes: 553174.3.peg.387

14. L-Threonine Deaminase, EC 4.3.1.19
   L-threonine -> 2-Oxobutanoate + Ammonium  (cytosol)